One subsystem of filtered-Reactions.tbl (DriesClose/Validation-PaRMMoSaHN), a genome-scale metabolic model of an organism or community that the file does not name: 30 reactions and 2 genes.

reaction | equation | compartment | EC | gene rule | PMID
Galactosylglycerol galactohydrolase | H2O + Galactosylglycerol => Glycerol + Galactose | cytosol | 3.2.1.22 | HFBJIN_22420 or HFBJIN_22450 | -
3-O-alpha-D-Galactosyl-1D-myo-inositol galactohydrolase | H2O + Galactinol => Galactose + L-Inositol | cytosol | 3.2.1.22 | HFBJIN_22420 or HFBJIN_22450 | -
Epimelibiose galactohydrolase | H2O + Epimelibiose => Galactose + D-Mannose | cytosol | 3.2.1.22 | HFBJIN_22420 or HFBJIN_22450 | -
Melibiitol galactohydrolase | H2O + Melibiitol => Galactose + Sorbitol | cytosol | 3.2.1.22 | HFBJIN_22420 or HFBJIN_22450 | -
a-galactosidase (stachyose) | H2O + Stachyose => Galactose + Melitose | cytosol | 3.2.1.22 | HFBJIN_22420 or HFBJIN_22450 | -
Raffinose galactohydrolase | H2O + Melitose => Sucrose + Galactose | cytosol | 3.2.1.22 | HFBJIN_22420 or HFBJIN_22450 | -
Raffinose galactohydrolase | H2O + Melitose => Sucrose + beta D-Galactose | cytosol | 3.2.1.22 | HFBJIN_22420 or HFBJIN_22450 | -
Raffinose galactohydrolase | H2O + Melitose => Sucrose + alpha-D-Galactose | cytosol | 3.2.1.22 | HFBJIN_22420 or HFBJIN_22450 | -
alpha-galactosidase, putative / melibiase, putative / alpha-D-galactoside galactohydrolase, putative | H2O + Digalactosylceramide <=> Galactose + Cerebroside | cytosol | 3.2.1.22 | HFBJIN_22420 or HFBJIN_22450 | -
alpha-galactosidase, putative / melibiase, putative / alpha-D-galactoside galactohydrolase, putative | H2O + DGDG <=> Galactose + MGDG | cytosol | 3.2.1.22 | HFBJIN_22420 or HFBJIN_22450 | -
rxn03838 | H2O + Manninotriose => Galactose + Melibiose | cytosol | 3.2.1.22 | HFBJIN_22420 or HFBJIN_22450 | -
melibiose galactohydrolase | H2O + Melibiose => D-Glucose + Galactose | cytosol | 3.2.1.22 | HFBJIN_22420 or HFBJIN_22450 | -
alpha-D-galactosidase | H2O + Melibiose => beta-D-Glucose + alpha-D-Galactose | cytosol | 3.2.1.22 | HFBJIN_22420 or HFBJIN_22450 | -
melibiose galactohydrolase | H2O + Melibiose => ALPHA-D-GLUCOSE + alpha-D-Galactose | cytosol | 3.2.1.22 | HFBJIN_22420 or HFBJIN_22450 | -
Digalactosylceramide galactohydrolase | H2O + Digalactosylceramide => Galactose + Cerebroside | cytosol | 3.2.1.22 | HFBJIN_22420 or HFBJIN_22450 | -
Digalactosyl-diacylglycerol galactohydrolase | H2O + DGDG => Galactose + MGDG | cytosol | 3.2.1.22 | HFBJIN_22420 or HFBJIN_22450 | -
Galactosylglycerol galactohydrolase | H2O + Galactosylglycerol => Glycerol + beta D-Galactose | cytosol | 3.2.1.22 | HFBJIN_22420 or HFBJIN_22450 | -
Galactosylglycerol galactohydrolase | H2O + Galactosylglycerol => Glycerol + alpha-D-Galactose | cytosol | 3.2.1.22 | HFBJIN_22420 or HFBJIN_22450 | -
1-alpha-D-Galactosyl-myo-inositol galactohydrolase | H2O + Galactinol => L-Inositol + beta D-Galactose | cytosol | 3.2.1.22 | HFBJIN_22420 or HFBJIN_22450 | -
1-alpha-D-Galactosyl-myo-inositol galactohydrolase | H2O + Galactinol => L-Inositol + alpha-D-Galactose | cytosol | 3.2.1.22 | HFBJIN_22420 or HFBJIN_22450 | -
Epimelibiose galactohydrolase | H2O + Epimelibiose => alpha-D-Galactose + ALPHA-D-MANNOSE | cytosol | 3.2.1.22 | HFBJIN_22420 or HFBJIN_22450 | -
Melibiitol galactohydrolase | H2O + Melibiitol => Sorbitol + beta D-Galactose | cytosol | 3.2.1.22 | HFBJIN_22420 or HFBJIN_22450 | -
Melibiitol galactohydrolase | H2O + Melibiitol => Sorbitol + alpha-D-Galactose | cytosol | 3.2.1.22 | HFBJIN_22420 or HFBJIN_22450 | -
R03634 | H2O + Stachyose => Melitose + beta D-Galactose | cytosol | 3.2.1.22 | HFBJIN_22420 or HFBJIN_22450 | -
R03634 | H2O + Stachyose => Melitose + alpha-D-Galactose | cytosol | 3.2.1.22 | HFBJIN_22420 or HFBJIN_22450 | -
Digalactosylceramide galactohydrolase | H2O + Digalactosylceramide => beta D-Galactose + Cerebroside | cytosol | 3.2.1.22 | HFBJIN_22420 or HFBJIN_22450 | -
Digalactosylceramide galactohydrolase | H2O + Digalactosylceramide => Cerebroside + alpha-D-Galactose | cytosol | 3.2.1.22 | HFBJIN_22420 or HFBJIN_22450 | -
Digalactosyl-diacylglycerol galactohydrolase | H2O + 2,3-Di-O-acyl-1-O-(6-O-alpha-D-galactosyl-beta-D-galactosyl)-D- glycerol => beta D-Galactose + MGDG | cytosol | 3.2.1.22 | HFBJIN_22420 or HFBJIN_22450 | -
Digalactosyl-diacylglycerol galactohydrolase | H2O + 2,3-Di-O-acyl-1-O-(6-O-alpha-D-galactosyl-beta-D-galactosyl)-D- glycerol => MGDG + alpha-D-Galactose | cytosol | 3.2.1.22 | HFBJIN_22420 or HFBJIN_22450 | -
R05549 | H2O + Manninotriose => Melibiose + alpha-D-Galactose | cytosol | 3.2.1.22 | HFBJIN_22420 or HFBJIN_22450 | -

Genes: HFBJIN_22420, HFBJIN_22450

Subsystem: melibiose degradation